De Novo Triacylglycerol Biosynthesis TG(22:1(13Z)/20:3(5Z,8Z,11Z)/22:1(13Z)) (SMP0023567, PW024442)

Organism: Homo sapiens
Category: Metabolic

Summary
A triglyceride (TG, triacylglycerol, TAG, or triacylglyceride) is an ester derived from glycerol and three fatty acids. Triglycerides are the main constituents of body fat in humans and other animals, as well as vegetable fat. They are also present in the blood to enable the bidirectional transference of adipose fat and blood glucose from the liver, and are a major component of human skin oils. (Wikipedia) De novo biosynthesis of triglycerides is also known as the phosphatidic acid pathway, and it is mainly associated with the liver and adipose tissue. All membrane-localized enzymes are coloured dark green in the image. First, dihydroxyacetone phosphate (or glycerone phosphate) from glycolysis is used by the cytosolic enzyme glycerol-3-phosphate dehydrogenase [NAD(+)] to synthesize sn-glycerol 3-phosphate. Second, the mitochondrial outer membrane enzyme glycerol-3-phosphate acyltransferase esterifies an acyl-group to the sn-1 position of sn-glycerol 3-phosphate to form 1-acyl-sn-glycerol 3-phosphate (lysophosphatidic acid or LPA). The next three steps are localized to the endoplasmic reticulum membrane. The enzyme 1-acyl-sn-glycerol-3-phosphate acyltransferase converts LPA into phosphatidic acid (1,2-diacyl-sn-glycerol 3-phosphate) by esterifying an acyl-group to the sn-2 position of the glycerol backbone. Next, magnesium-dependent phosphatidate phosphatase catalyzes the conversion of phosphatidic acid into diacylglycerol. Last, the enzyme diacylglycerol O-acyltransferase synthesizes triacylglycerol from diacylglycerol and a fatty acyl-CoA.

Reactions and transport
1. NADH + Dihydroxyacetone phosphate + Hydrogen Ion => NAD + Glycerol 3-phosphate; catalyst: Glycerol-3-phosphate dehydrogenase [NAD(+)], cytoplasmic (GPD1)
2. Glycerol 3-phosphate + Erucoyl-CoA => Coenzyme A + LPA(22:1(13Z)/0:0); catalyst: Glycerol-3-phosphate acyltransferase 1, mitochondrial (GPAM)
3. LPA(22:1(13Z)/0:0) + Meadoyl-CoA => Coenzyme A + PA(22:1(13Z)/20:3(5Z,8Z,11Z)); catalyst: 1-acyl-sn-glycerol-3-phosphate acyltransferase alpha (AGPAT1)
4. Water + PA(22:1(13Z)/20:3(5Z,8Z,11Z)) => DG(22:1(13Z)/20:3(5Z,8Z,11Z)/0:0) + Phosphate; catalyst: Phosphatidate phosphatase LPIN1 (LPIN1)
5. DG(22:1(13Z)/20:3(5Z,8Z,11Z)/0:0) + Erucoyl-CoA => Coenzyme A + TG(22:1(13Z)/20:3(5Z,8Z,11Z)/22:1(13Z)); catalyst: Diacylglycerol O-acyltransferase 1 (DGAT1)

Linked pathways
Glycolysis via Dihydroxyacetone phosphate

Proteins
Glycerol-3-phosphate acyltransferase 1, mitochondrial (GPAM, Q9HCL2); Glycerol-3-phosphate dehydrogenase [NAD(+)], cytoplasmic (GPD1, P21695); 1-acyl-sn-glycerol-3-phosphate acyltransferase alpha (AGPAT1, Q99943); Diacylglycerol O-acyltransferase 1 (DGAT1, O75907); Phosphatidate phosphatase LPIN1 (LPIN1, Q14693)

Metabolites
Coenzyme A; DG(22:1(13Z)/20:3(5Z,8Z,11Z)/0:0); Dihydroxyacetone phosphate; Erucoyl-CoA; Glycerol 3-phosphate; Hydrogen Ion; LPA(22:1(13Z)/0:0); Meadoyl-CoA; NAD; NADH; PA(22:1(13Z)/20:3(5Z,8Z,11Z)); Phosphate; TG(22:1(13Z)/20:3(5Z,8Z,11Z)/22:1(13Z)); Water

References
PMID 18238778, PMID 21873652, PMID 16214399, PMID 8944226, PMID 24549054, PMID 7772607, PMID 14702039, PMID 17974005